eciCW773-isozyme (HanhanXioyoge/ECOMAP): Exchange and demand reactions
Organism: Corynebacterium glutamicum ATCC 13032
165 reactions.

Boundary reactions, extracellular space, leaves the system: meso-2,6-Diaminoheptanedioate; 3'-AMP; 3'-cmp; 3'-GMP; 3'-UMP; 4-Aminobutanoate; Acetate; Acetaldehyde; N-Acetyl-D-glucosamine 1-phosphate; N-Acetyl-D-glucosamine; N-Acetyl-D-mannosamine; O-Acetyl-L-serine; Adenine; Adenosine; 2-Oxoglutarate; beta-Alanine; L-Alanine; D-Alanine; D-Alanyl-D-alanine; AMP; L-Arginine; L-Asparagine; L-Aspartate; Cys-Gly; Citrate; CMP; Cu+; Hydrogen cyanide; L-Cysteine; Cytidine; Deoxyadenosine; dAMP; dCMP; Deoxycytidine; dGMP; Deoxyguanosine; Dihydroxyacetone; dIMP; Deoxyinosine; Dimethyl sulfide; Dimethyl sulfoxide; dTMP; dUMP; Deoxyuridine; Ethanolamine; Ethanol; D-Fructose 6-phosphate; Formate; D-Fructose; D-Fructuronate; Fumarate; D-Glucose 1-phosphate; sn-Glycero-3-phosphoethanolamine; Glycerophosphoglycerol; sn-Glycero-3-phospho-1-inositol; Glycerophosphoserine; D-Glucose 6-phosphate; alpha-D-Galactose 1-phosphate; D-Glucosamine 6-phosphate; D-Glucosamine; D-Gluconate; D-Glucuronate 1-phosphate; D-Glucuronate; L-Glutamine; L-Glutamate; Glycine; D-Glyceraldehyde; Glycerol 3-phosphate; (R)-Glycerate; Glycerol; GMP; Guanosine; Reduced glutathione; Guanine; H2; Hydrogen sulfide; H+; L-Histidine; L-Homoserine; Hypoxanthine; L-Isoleucine; IMP; Indole; Myo-Inositol; Inosine; D-Lactate; L-Lactate; L-Leucine; L-Lysine; L-Malate; Maltose; D-Mannose 6-phosphate; D-Mannose; L-Methionine; D-Mannitol; Nitrous oxide; Nicotinate; NMN; Nitrite; Nitrate; Nitric oxide; Superoxide anion; Ornithine; Orotate; L-Phenylalanine; Protoheme; (R)-Pantothenate; Propionate (n-C3:0); Phosphonate; L-Proline; L-Prolinylglycine; Pyridoxal; Pyruvate; D-Ribose; D-Sorbitol; L-Serine; Shikimate; Sulfite; Succinate; Sucrose; Thiocyanate; L-Threonine; Thymidine; trimethylamine; Trimethylamine N-oxide; Trehalose; L-Tryptophan; Thiosulfate; L-Tyrosine; UDP-N-acetyl-D-glucosamine; UDPglucose; UDPgalactose; UDP-D-glucuronate; UMP; Uracil; Urea; Uridine; L-Valine; Xanthine; Xanthosine 5'-phosphate; Xanthosine; D-Xylose.

Boundary reactions, extracellular space, both ways: Biotin; Calcium; Chloride; CO2; Co2+; Cu2+; D-Glucose; H2O; potassium; magnesium; Mn2+; Sodium; Ammonium; nickel; O2; Phosphate; Sulfate; Zinc.

Boundary reactions, cytosol, leaves the system: Biomass: total; Biomass: total.

Boundary reactions, extracellular space, enters the system: Fe2+; Fe3+.

Boundary reactions, cytosol, enters the system: prot_pool.